# De Novo Triacylglycerol Biosynthesis TG(19:0/i-24:0/i-15:0) (SMP0033592, PW034494)

Organism: Homo sapiens
Category: Metabolic

## Summary
A triglyceride (TG, triacylglycerol, TAG, or triacylglyceride) is an ester derived from glycerol and three fatty acids. Triglycerides are the main constituents of body fat in humans and other animals, as well as vegetable fat. They are also present in the blood to enable the bidirectional transference of adipose fat and blood glucose from the liver, and are a major component of human skin oils. (Wikipedia) De novo biosynthesis of triglycerides is also known as the phosphatidic acid pathway, and it is mainly associated with the liver and adipose tissue. All membrane-localized enzymes are coloured dark green in the image. First, dihydroxyacetone phosphate (or glycerone phosphate) from glycolysis is used by the cytosolic enzyme glycerol-3-phosphate dehydrogenase [NAD(+)] to synthesize sn-glycerol 3-phosphate. Second, the mitochondrial outer membrane enzyme glycerol-3-phosphate acyltransferase esterifies an acyl-group to the sn-1 position of sn-glycerol 3-phosphate to form 1-acyl-sn-glycerol 3-phosphate (lysophosphatidic acid or LPA). The next three steps are localized to the endoplasmic reticulum membrane. The enzyme 1-acyl-sn-glycerol-3-phosphate acyltransferase converts LPA into phosphatidic acid (1,2-diacyl-sn-glycerol 3-phosphate) by esterifying an acyl-group to the sn-2 position of the glycerol backbone. Next, magnesium-dependent phosphatidate phosphatase catalyzes the conversion of phosphatidic acid into diacylglycerol. Last, the enzyme diacylglycerol O-acyltransferase synthesizes triacylglycerol from diacylglycerol and a fatty acyl-CoA.

## Reactions and transport
1. NADH + Dihydroxyacetone phosphate + Hydrogen Ion => NAD + Glycerol 3-phosphate; catalyst: Glycerol-3-phosphate dehydrogenase [NAD(+)], cytoplasmic (GPD1)
2. Nonadecanoyl-CoA + Glycerol 3-phosphate => Coenzyme A + LPA(19:0/0:0); catalyst: Glycerol-3-phosphate acyltransferase 1, mitochondrial (GPAM)
3. Isotetracosanoyl-CoA + LPA(19:0/0:0) => Coenzyme A + PA(19:0/i-24:0); catalyst: 1-acyl-sn-glycerol-3-phosphate acyltransferase alpha (AGPAT1)
4. Water + PA(19:0/i-24:0) => DG(19:0/i-24:0/0:0) + Phosphate; catalyst: Phosphatidate phosphatase LPIN1 (LPIN1)
5. DG(19:0/i-24:0/0:0) + Isopentadecanoyl-CoA => Coenzyme A + TG(19:0/i-24:0/i-15:0); catalyst: Diacylglycerol O-acyltransferase 1 (DGAT1)

## Linked pathways
Glycolysis via Dihydroxyacetone phosphate

## Proteins
Glycerol-3-phosphate acyltransferase 1, mitochondrial (GPAM, Q9HCL2); Glycerol-3-phosphate dehydrogenase [NAD(+)], cytoplasmic (GPD1, P21695); 1-acyl-sn-glycerol-3-phosphate acyltransferase alpha (AGPAT1, Q99943); Diacylglycerol O-acyltransferase 1 (DGAT1, O75907); Phosphatidate phosphatase LPIN1 (LPIN1, Q14693)

## Metabolites
Coenzyme A; DG(19:0/i-24:0/0:0); Dihydroxyacetone phosphate; Glycerol 3-phosphate; Hydrogen Ion; Isopentadecanoyl-CoA; Isotetracosanoyl-CoA; LPA(19:0/0:0); NAD; NADH; Nonadecanoyl-CoA; PA(19:0/i-24:0); Phosphate; TG(19:0/i-24:0/i-15:0); Water

## References
PMID 18238778, PMID 21873652, PMID 16214399, PMID 8944226, PMID 24549054, PMID 7772607, PMID 14702039, PMID 17974005